Biosynthesis of nucleotide sugars - Neptunomonas japonica
KEGG pathway njp01250
Organism: Neptunomonas japonica (Prokaryotes > Bacteria > other Gammaproteobacteria > Neptunomonas)
The steps and any description are KEGG's general ones. This genome's genes are matched to them by orthology.
Only part of this genome's gene assignments is listed here.
Class: Pathway map

## UDP-MurNAc biosynthesis, Fru-6P => UDP-MurNAc (module M00995, complete in this genome)
(1) D-Fructose 6-phosphate => D-Glucosamine 6-phosphate. L-Glutamine + D-Fructose 6-phosphate <=> L-Glutamate + D-Glucosamine 6-phosphate (R00768, EC 2.6.1.16). Catalysed by glutamine---fructose-6-phosphate transaminase (isomerizing): glmS (NEJAP_3686).
(2) D-Glucosamine 6-phosphate => alpha-D-Glucosamine 1-phosphate. alpha-D-Glucosamine 1-phosphate <=> D-Glucosamine 6-phosphate (R02060, EC 5.4.2.10). Catalysed by phosphoglucosamine mutase: glmM (NEJAP_3621).
(3) alpha-D-Glucosamine 1-phosphate => N-Acetyl-alpha-D-glucosamine 1-phosphate. Acetyl-CoA + alpha-D-Glucosamine 1-phosphate <=> CoA + N-Acetyl-alpha-D-glucosamine 1-phosphate (R05332, EC 2.3.1.157). Catalysed by bifunctional UDP-N-acetylglucosamine pyrophosphorylase / glucosamine-1-phosphate N-acetyltransferase: glmU (NEJAP_3687).
(4) N-Acetyl-alpha-D-glucosamine 1-phosphate => UDP-N-acetyl-alpha-D-glucosamine. UTP + N-Acetyl-alpha-D-glucosamine 1-phosphate <=> Diphosphate + UDP-N-acetyl-alpha-D-glucosamine (R00416, EC 2.7.7.23). Catalysed by bifunctional UDP-N-acetylglucosamine pyrophosphorylase / glucosamine-1-phosphate N-acetyltransferase: glmU.
(5) UDP-N-acetyl-alpha-D-glucosamine => UDP-N-acetyl-3-(1-carboxyvinyl)-D-glucosamine. Phosphoenolpyruvate + UDP-N-acetyl-alpha-D-glucosamine <=> UDP-N-acetyl-3-(1-carboxyvinyl)-D-glucosamine + Orthophosphate (R00660, EC 2.5.1.7). Catalysed by UDP-N-acetylglucosamine 1-carboxyvinyltransferase: murA (NEJAP_2762).
(6) UDP-N-acetyl-3-(1-carboxyvinyl)-D-glucosamine => UDP-N-acetylmuramate. UDP-N-acetylmuramate + NAD+ <=> UDP-N-acetyl-3-(1-carboxyvinyl)-D-glucosamine + NADH + H+ (R03191, EC 1.3.1.98). Catalysed by UDP-N-acetylmuramate dehydrogenase: murB (NEJAP_1607). Alternatively: UDP-N-acetylmuramate + NADP+ <=> UDP-N-acetyl-3-(1-carboxyvinyl)-D-glucosamine + NADPH + H+ (R03192, EC 1.3.1.98). Catalysed by UDP-N-acetylmuramate dehydrogenase: murB.

## UDP-GalNAcA biosynthesis, UDP-GlcNAc => UDP-GalNAcA (module M01036, complete in this genome)
(1) UDP-N-acetyl-alpha-D-glucosamine => UDP-N-acetyl-2-amino-2-deoxy-D-glucuronate. UDP-N-acetyl-alpha-D-glucosamine + 2 NAD+ + H2O <=> UDP-N-acetyl-2-amino-2-deoxy-D-glucuronate + 2 NADH + 2 H+ (R00421, EC 1.1.1.136). Catalysed by UDP-N-acetyl-D-glucosamine/UDP-N-acetyl-D-galactosamine dehydrogenase: wbpO (NEJAP_0752).
(2) UDP-N-acetyl-2-amino-2-deoxy-D-glucuronate <=> UDP-N-acetyl-D-galactosaminuronic acid (R08706, EC 5.1.3.45). Catalysed by UDP-N-acetylglucosamine/UDP-N-acetyl-alpha-D-glucosaminouronate 4-epimerase: wbpP (NEJAP_0753).
(3) From the substrate of step 1: UDP-N-acetyl-alpha-D-glucosamine <=> UDP-N-acetyl-D-galactosamine (R00418, EC 5.1.3.7). Catalysed by UDP-N-acetylglucosamine/UDP-N-acetyl-alpha-D-glucosaminouronate 4-epimerase: wbpP.
(4) UDP-N-acetyl-D-galactosamine => UDP-N-acetyl-D-galactosaminuronic acid. UDP-N-acetyl-D-galactosamine + 2 NAD+ + H2O <=> UDP-N-acetyl-D-galactosaminuronic acid + 2 NADH + 2 H+ (R06894, EC 1.1.1.-). Catalysed by UDP-N-acetyl-D-glucosamine/UDP-N-acetyl-D-galactosamine dehydrogenase: wbpO.

## UDP-MurNAc biosynthesis, anhMurNAc => UDP-MurNAc (module M00996, complete in this genome)
(1) 1,6-Anhydro-N-acetyl-beta-muramate => N-Acetylmuramic acid 6-phosphate. ATP + 1,6-Anhydro-N-acetyl-beta-muramate + H2O <=> ADP + N-Acetylmuramic acid 6-phosphate (R12755, EC 2.7.1.170). Catalysed by anhydro-N-acetylmuramic acid kinase: anmK (NEJAP_3585).
(2) N-Acetylmuramic acid 6-phosphate => N-Acetylmuramate. N-Acetylmuramic acid 6-phosphate + H2O <=> N-Acetylmuramate + Orthophosphate (R11785, EC 3.1.3.105). Catalysed by N-acetyl-D-muramate 6-phosphate phosphatase: NEJAP_0881.
(3) N-Acetylmuramate => N-Acetylmuramic acid alpha-1-phosphate. N-Acetylmuramate + ATP <=> N-Acetylmuramic acid alpha-1-phosphate + ADP (R11024, EC 2.7.1.221). Catalysed by N-acetylmuramate 1-kinase: NEJAP_0781.
(4) N-Acetylmuramic acid alpha-1-phosphate => UDP-N-acetylmuramate. N-Acetylmuramic acid alpha-1-phosphate + UTP <=> UDP-N-acetylmuramate + Diphosphate (R11025, EC 2.7.7.99). Catalysed by N-acetyl-alpha-D-muramate 1-phosphate uridylyltransferase: NEJAP_0782.

## UDP-GlcA/GalA biosynthesis, UDP-Glc => UDP-GlcA => UDP-GalA (module M00999, complete in this genome)
(1) UDP-glucose => UDP-glucuronate. UDP-glucose + H2O + 2 NAD+ <=> UDP-glucuronate + 2 NADH + 2 H+ (R00286, EC 1.1.1.22). Catalysed by UDPglucose 6-dehydrogenase: NEJAP_0906, NEJAP_0923.
(2) UDP-glucuronate <=> UDP-D-galacturonate (R01385, EC 5.1.3.6). Catalysed by UDP-glucuronate 4-epimerase: NEJAP_3344.

## UDP-ManNAcA biosynthesis, UDP-GlcNAc => UDP-ManNAcA (module M01014, complete in this genome)
(1) UDP-N-acetyl-alpha-D-glucosamine <=> UDP-N-acetyl-D-mannosamine (R00420, EC 5.1.3.14). Catalysed by UDP-N-acetylglucosamine 2-epimerase (non-hydrolysing): wecB (NEJAP_0903).
(2) UDP-N-acetyl-D-mannosamine => UDP-N-acetyl-D-mannosaminouronate. UDP-N-acetyl-D-mannosamine + 2 NAD+ + H2O <=> UDP-N-acetyl-D-mannosaminouronate + 2 NADH + 2 H+ (R03317, EC 1.1.1.336). Catalysed by UDP-N-acetyl-D-mannosaminuronic acid dehydrogenase: NEJAP_0904, NEJAP_2311.

## CMP-KDO biosynthesis, ribulose-5P => CMP-KDO (module M00063, partly present)
(1) D-Ribulose 5-phosphate => D-Arabinose 5-phosphate. D-Arabinose 5-phosphate <=> D-Ribulose 5-phosphate (R01530, EC 5.3.1.13). Catalysed by arabinose-5-phosphate isomerase: NEJAP_2770.
(2) D-Arabinose 5-phosphate => 3-Deoxy-D-manno-octulosonate 8-phosphate. 3-Deoxy-D-manno-octulosonate 8-phosphate + Orthophosphate <=> Phosphoenolpyruvate + D-Arabinose 5-phosphate + H2O (R03254, EC 2.5.1.55). Catalysed by 2-dehydro-3-deoxyphosphooctonate aldolase (KDO 8-P synthase): kdsA (NEJAP_1012).
(3) 3-Deoxy-D-manno-octulosonate 8-phosphate => 3-Deoxy-D-manno-octulosonate. Reaction R03350.
(4) 3-Deoxy-D-manno-octulosonate => CMP-3-deoxy-D-manno-octulosonate. CTP + 3-Deoxy-D-manno-octulosonate <=> Diphosphate + CMP-3-deoxy-D-manno-octulosonate (R03351, EC 2.7.7.38). Catalysed by 3-deoxy-manno-octulosonate cytidylyltransferase (CMP-KDO synthetase): kdsB (NEJAP_2136).

## GDP-D-Rha4N biosynthesis, Fru-6P => GDP-D-Rha4N (module M01006, partly present)
(1) D-Fructose 6-phosphate <=> D-Mannose 6-phosphate. Reaction R00772.
(2) D-Mannose 6-phosphate <=> D-Mannose 1-phosphate (R01818, EC 5.4.2.8). Catalysed by phosphomannomutase / phosphoglucomutase: pmm-pgm (NEJAP_3309).
(3) D-Mannose 1-phosphate => GDP-mannose. GTP + D-Mannose 1-phosphate <=> Diphosphate + GDP-mannose (R00885, EC 2.7.7.13). Catalysed by mannose-1-phosphate guanylyltransferase: manC (NEJAP_0919).
(4) GDP-mannose => GDP-4-dehydro-6-deoxy-D-mannose. Reaction R00888.
(5) GDP-4-dehydro-6-deoxy-D-mannose => GDP-4-amino-4,6-dideoxy-alpha-D-mannose. GDP-4-amino-4,6-dideoxy-alpha-D-mannose + 2-Oxoglutarate <=> GDP-4-dehydro-6-deoxy-D-mannose + L-Glutamate (R10460, EC 2.6.1.102). Catalysed by perosamine synthetase: NEJAP_0811.

## UDP-Glc biosynthesis, Glc => UDP-Glc (module M00549, partly present)
(1) alpha-D-Glucose => alpha-D-Glucose 6-phosphate. Reaction R01786 or R02189.
(2) alpha-D-Glucose 6-phosphate => D-Glucose 1-phosphate. D-Glucose 1-phosphate <=> alpha-D-Glucose 6-phosphate (R00959, EC 5.4.2.2). Catalysed by phosphomannomutase / phosphoglucomutase: pmm-pgm.
(3) D-Glucose 1-phosphate => UDP-glucose. UTP + D-Glucose 1-phosphate <=> Diphosphate + UDP-glucose (R00289, EC 2.7.7.9). Catalysed by UTP--glucose-1-phosphate uridylyltransferase: galU (NEJAP_0925).

## Further reactions
  UDP-N-acetyl-alpha-D-glucosamine => UDP-2-acetamido-4-dehydro-2,6-dideoxyglucose. UDP-N-acetyl-alpha-D-glucosamine <=> UDP-2-acetamido-4-dehydro-2,6-dideoxyglucose + H2O (R10266, EC 4.2.1.135). Catalysed by UDP-N-acetylglucosamine 4,6-dehydratase: wbpM (NEJAP_0763).
  Sedoheptulose 7-phosphate <=> D-glycero-beta-D-manno-Heptose 7-phosphate (R05645, EC 5.3.1.28). Catalysed by D-sedoheptulose 7-phosphate isomerase: gmhA (NEJAP_0944).
  CDP-4-dehydro-6-deoxy-D-glucose => CDP-4-dehydro-3,6-dideoxy-D-glucose. CDP-4-dehydro-3,6-dideoxy-D-glucose + NAD+ + H2O <=> CDP-4-dehydro-6-deoxy-D-glucose + NADH + H+ (R03391, EC 1.17.1.1). Catalysed by CDP-4-dehydro-6-deoxyglucose reductase, E3: ascD (NEJAP_3467).
  CDP-4-dehydro-6-deoxy-D-glucose => CDP-4-dehydro-3,6-dideoxy-D-glucose. CDP-4-dehydro-3,6-dideoxy-D-glucose + NADP+ + H2O <=> CDP-4-dehydro-6-deoxy-D-glucose + NADPH + H+ (R03392, EC 1.17.1.1). Catalysed by CDP-4-dehydro-6-deoxyglucose reductase, E3: ascD.
  dTDP-4-dehydro-beta-L-rhamnose => dTDP-L-rhamnose. dTDP-L-rhamnose + NADP+ <=> dTDP-4-dehydro-beta-L-rhamnose + NADPH + H+ (R02777, EC 1.1.1.133). Catalysed by dTDP-4-dehydrorhamnose reductase: rfbD (NEJAP_3386).
  Sedoheptulose 7-phosphate <=> D-glycero-alpha-D-manno-Heptose 7-phosphate (R09769, EC 5.3.1.28). Catalysed by D-sedoheptulose 7-phosphate isomerase: gmhA.
  UDP-glucose <=> UDP-alpha-D-galactose (R00291, EC 5.1.3.2). Catalysed by UDP-glucose 4-epimerase: galE (NEJAP_0920).
  alpha-D-Glucose 6-phosphate <=> D-Fructose 6-phosphate (R13199, EC 5.3.1.9). Catalysed by glucose-6-phosphate isomerase: pgi (NEJAP_0924).
  N-Acetyl-D-glucosamine => N-Acetyl-alpha-D-glucosamine 1-phosphate. N-Acetyl-D-glucosamine + ATP <=> N-Acetyl-alpha-D-glucosamine 1-phosphate + ADP (R08968, EC 2.7.1.162, 2.7.1.-). Catalysed by N-acetylmuramate 1-kinase: NEJAP_0781.
  D-Fructose => D-Fructose 6-phosphate. ATP + D-Fructose <=> ADP + D-Fructose 6-phosphate (R00760, EC 2.7.1.4). Catalysed by fructokinase: scrK (NEJAP_0893).

## Modules complete in this genome
  UDP-GlcNAc biosynthesis, prokaryotes, Fru-6P => UDP-GlcNAc (M00909)
  UDP-MurNAc biosynthesis, Fru-6P => UDP-MurNAc (M00995)
  UDP-GalNAcA biosynthesis, UDP-GlcNAc => UDP-GalNAcA (M01036)
  UDP-GlcA/GalA biosynthesis, UDP-Glc => UDP-GlcA => UDP-GalA (M00999)
  UDP-ManNAcA biosynthesis, UDP-GlcNAc => UDP-ManNAcA (M01014)
  UDP-MurNAc biosynthesis, anhMurNAc => UDP-MurNAc (M00996)
